model_Enovogranatense_root (Grupo-de-Diseno-de-Productos-y-Procesos/GEMs-E.-novogranatense): Glycine, serine and threonine metabolism
Organism: an organism or community that the file does not name
24 reactions and 58 genes.
The model file names no subsystems; reactions are grouped by the subsystem or pathway that their identifiers have in BiGG, VMH, KEGG or MetaCyc, so a group may be only a fragment of its pathway.

reaction | equation | compartment | EC | gene rule | PMID
Glycine:2-oxoglutarate aminotransferase | 2-Oxoglutarate + Glycine <=> L-Glutamate + Glyoxalate | d0 | 2.6.1.4, 2.6.1.44 | KAJ8750856.1 or KAJ8751214.1 or KAJ8753847.1 or KAJ8758949.1 or KAJ8765577.1 or KAJ8769675.1 or KAJ8898884.1 | -
3-Phosphoserine:2-oxoglutarate aminotransferase | 2-Oxoglutarate + phosphoserine <=> L-Glutamate + 3-Phosphonooxypyruvate | d0 | 2.6.1.52 | KAJ8764051.1 or KAJ8771094.1 | -
3-Phospho-D-glycerate:NAD+ 2-oxidoreductase | NAD + 3-Phosphoglycerate <=> NADH + H+ + 3-Phosphonooxypyruvate | d0 | 1.1.1.95 | KAJ8756347.1 or KAJ8766879.1 or KAJ8772843.1 or KAJ8899976.1 | -
Glycine:2-oxoglutarate aminotransferase | 2-Oxoglutarate + Glycine <=> L-Glutamate + Glyoxalate | m0 | 2.6.1.4, 2.6.1.44 | KAJ8750856.1 or KAJ8751214.1 or KAJ8753847.1 or KAJ8758949.1 or KAJ8765577.1 or KAJ8769675.1 or KAJ8898884.1 | -
ATP:L-aspartate 4-phosphotransferase | ATP + L-Aspartate <=> ADP + 4-Phospho-L-aspartate | d0 | 2.7.2.4 | KAJ8752641.1 or KAJ8766817.1 | -
L-Aspartate-4-semialdehyde:NADP+ oxidoreductase (phosphorylating) | NADP + Phosphate + L-Aspartate4-semialdehyde <=> NADPH + H+ + 4-Phospho-L-aspartate | d0 | 1.2.1.11 | KAJ8760496.1 | -
L-O-Phosphoserine phosphohydrolase | H2O + phosphoserine <=> Phosphate + L-Serine | d0 | 3.1.3.3 | KAJ8773143.1 or KAJ8773169.1 | -
5,10-Methylenetetrahydrofolate:glycine hydroxymethyltransferase | H2O + Glycine + 5-10-Methylenetetrahydrofolate <=> L-Serine + Tetrahydrofolate | d0 | 2.1.2.1 | KAJ8750510.1 or KAJ8752209.1 or KAJ8755309.1 or KAJ8762622.1 or KAJ8762925.1 or KAJ8765657.1 or KAJ8769346.1 or KAJ8773402.1 or KAJ8773877.1 or KAJ8774352.1 | -
L-Threonine acetaldehyde-lyase | L-Threonine <=> Glycine + Acetaldehyde | cytosol | 4.1.2.5 | KAJ8754704.1 or KAJ8755499.1 or KAJ8764026.1 or KAJ8766540.1 or KAJ8773064.1 or KAJ8773119.1 or KAJ8774507.1 or KAJ8774512.1 or KAJ8774531.1 or KAJ8774691.1 or KAJ8774712.1 or KAJ8898782.1 | -
5,10-Methylenetetrahydrofolate:glycine hydroxymethyltransferase | H2O + Glycine + 5-10-Methylenetetrahydrofolate <=> L-Serine + Tetrahydrofolate | cytosol | 2.1.2.1 | KAJ8750510.1 or KAJ8752209.1 or KAJ8755309.1 or KAJ8762622.1 or KAJ8762925.1 or KAJ8765657.1 or KAJ8769346.1 or KAJ8773402.1 or KAJ8773877.1 or KAJ8774352.1 | -
L-2-Amino-3-hydroxypropionic acid racemase | L-Serine <=> D-Serine | cytosol | 5.1.1.10, 5.1.1.18 | KAJ8766156.1 | -
D-serine ammonia-lyase | D-Serine <=> NH3 + Pyruvate | cytosol | 4.3.1.18 | - | -
5,10-Methylenetetrahydrofolate:glycine hydroxymethyltransferase | H2O + Glycine + 5-10-Methylenetetrahydrofolate <=> L-Serine + Tetrahydrofolate | m0 | 2.1.2.1 | KAJ8750510.1 or KAJ8752209.1 or KAJ8755309.1 or KAJ8762622.1 or KAJ8762925.1 or KAJ8765657.1 or KAJ8769346.1 or KAJ8773402.1 or KAJ8773877.1 or KAJ8774352.1 | -
D-Glycerate:NADP+ 2-oxidoreductase | NAD + Glycerate <=> NADH + H+ + Hydroxypyruvate | d0 | 1.1.1.26, 1.1.1.29, 1.1.1.81 | KAJ8749837.1 or KAJ8753153.1 or KAJ8753603.1 or KAJ8755528.1 or KAJ8759524.1 or KAJ8771782.1 or KAJ8899128.1 or KAJ8899992.1 | -
D-Glycerate:NADP+ 2-oxidoreductase | NAD + Glycerate <=> NADH + H+ + Hydroxypyruvate | compartment x0 | 1.1.1.26, 1.1.1.29, 1.1.1.81 | KAJ8749837.1 or KAJ8753153.1 or KAJ8753603.1 or KAJ8755528.1 or KAJ8759524.1 or KAJ8771782.1 or KAJ8899128.1 or KAJ8899992.1 | -
L-Serine:glyoxylate aminotransferase | Glyoxalate + L-Serine <=> Glycine + Hydroxypyruvate | compartment x0 | 2.6.1.45 | KAJ8751214.1 | -
Glycine:2-oxoglutarate aminotransferase | 2-Oxoglutarate + Glycine <=> L-Glutamate + Glyoxalate | compartment x0 | 2.6.1.4, 2.6.1.44 | KAJ8750856.1 or KAJ8751214.1 or KAJ8753847.1 or KAJ8758949.1 or KAJ8765577.1 or KAJ8769675.1 or KAJ8898884.1 | -
ATP:(R)-glycerate 3-phosphotransferase | ATP + Glycerate <=> ADP + H+ + 3-Phosphoglycerate | d0 | 2.7.1.31 | KAJ8756036.1 | -
L-Homoserine:NAD+ oxidoreductase | NAD + L-Homoserine <=> NADH + H+ + L-Aspartate4-semialdehyde | d0 | 1.1.1.3 | KAJ8759499.1 or KAJ8763912.1 or KAJ8769954.1 | -
L-Homoserine:NADP+ oxidoreductase | NADP + L-Homoserine <=> NADPH + H+ + L-Aspartate4-semialdehyde | d0 | 1.1.1.3 | KAJ8759499.1 or KAJ8763912.1 or KAJ8769954.1 | -
L-Aspartate-4-semialdehyde:NADP+ oxidoreductase (phosphorylating) | NADP + Phosphate + L-Aspartate4-semialdehyde <=> NADPH + H+ + 4-Phospho-L-aspartate | cytosol | 1.2.1.11 | KAJ8760496.1 | -
ATP:L-homoserine O-phosphotransferase | ATP + L-Homoserine <=> ADP + H+ + O-Phospho-L-homoserine | d0 | 2.7.1.39 | KAJ8750062.1 or KAJ8770308.1 | -
O-Phospho-L-homoserine phospho-lyase (adding water) | H2O + O-Phospho-L-homoserine <=> Phosphate + L-Threonine | d0 | 4.2.3.1, 4.2.99.2 | KAJ8756146.1 or KAJ8750802.1 | -
L-threonine ammonia-lyase | L-Threonine <=> NH3 + 2-Oxobutyrate | d0 | 4.3.1.19 | KAJ8899912.1 | -